Cardiolipin Biosynthesis CL(15:0/18:3(9Z,12Z,15Z)/18:3(9Z,12Z,15Z)/20:1(11Z)) (SMP0098142, PW099165)

Organism: Drosophila melanogaster
Category: Metabolite Pathway / Metabolic

Description
Cardiolipin (CL) is an important component of the inner mitochondrial membrane where it constitutes about 20% of the total lipid composition. It is essential for the optimal function of numerous enzymes that are involved in mitochondrial energy metabolism (Wikipedia). Cardiolipin biosynthesis occurs mainly in the mitochondria, but there also exists an alternative synthesis route for CDP-diacylglycerol that takes place in the endoplasmic reticulum. This second route may supplement this pathway. All membrane-localized enzymes are coloured dark green in the image. First, dihydroxyacetone phosphate (or glycerone phosphate) from glycolysis is used by the cytosolic enzyme glycerol-3-phosphate dehydrogenase [NAD(+)] to synthesize sn-glycerol 3-phosphate. Second, the mitochondrial outer membrane enzyme glycerol-3-phosphate acyltransferase esterifies an acyl-group to the sn-1 position of sn-glycerol 3-phosphate to form 1-acyl-sn-glycerol 3-phosphate (lysophosphatidic acid or LPA). Third, the enzyme 1-acyl-sn-glycerol-3-phosphate acyltransferase converts LPA into phosphatidic acid (PA or 1,2-diacyl-sn-glycerol 3-phosphate) by esterifying an acyl-group to the sn-2 position of the glycerol backbone. PA is then transferred to the inner mitochondrial membrane to continue cardiolipin synthesis. Fourth, magnesium-dependent phosphatidate cytidylyltransferase catalyzes the conversion of PA into CDP-diacylglycerol. Fifth, CDP-diacylglycerol--glycerol-3-phosphate 3-phosphatidyltransferase synthesizes phosphatidylglycerophosphate (PGP). Sixth, phosphatidylglycerophosphatase and protein-tyrosine phosphatase dephosphorylates PGP to form phosphatidylglycerol (PG). Last, cardiolipin synthase catalyzes the synthesis of cardiolipin by transferring a phosphatidyl group from a second CDP-diacylglycerol to PG. It requires a divalent metal cation cofactor.

Steps
1. NADH + Dihydroxyacetone phosphate + Hydrogen Ion => NAD + Glycerol 3-phosphate; catalyst: Glycerol-3-phosphate dehydrogenase [NAD(+)], cytoplasmic (Gpdh)
2. Pentadecanoyl-CoA + Glycerol 3-phosphate => Coenzyme A + LPA(15:0/0:0); catalyst: BcDNA.GH07066 (mino)
3. alpha-Linolenoyl-CoA + LPA(15:0/0:0) => Coenzyme A + PA(15:0/18:3(9Z,12Z,15Z)); catalyst: 1-acyl-sn-glycerol-3-phosphate acyltransferase (Agpat1)
4. Transport: PA(15:0/18:3(9Z,12Z,15Z)) [Mitochondrial Outer Membrane] => PA(15:0/18:3(9Z,12Z,15Z)) [Mitochondrial Inner Membrane]
5. Cytidine triphosphate + PA(15:0/18:3(9Z,12Z,15Z)) => CDP-DG(15:0/18:3(9Z,12Z,15Z)) + Pyrophosphate; catalyst: Phosphatidate cytidylyltransferase (CdsA-RA); EC 2.7.7.41
6. CDP-DG(15:0/18:3(9Z,12Z,15Z)) + Glycerol 3-phosphate => Cytidine monophosphate + PGP(15:0/18:3(9Z,12Z,15Z)); catalyst: CDP-diacylglycerol--glycerol-3-phosphate 3-phosphatidyltransferase (PL D); EC 2.7.8.5
7. Water + PGP(15:0/18:3(9Z,12Z,15Z)) => PG(15:0/18:3(9Z,12Z,15Z)) + Phosphate; catalyst: Phosphatidylglycerophosphatase and protein-tyrosine phosphatase 1 (PTPMT1)
8. PG(15:0/18:3(9Z,12Z,15Z)) + CDP-DG(18:3(9Z,12Z,15Z)/20:1(11Z)) => Cytidine monophosphate + CL(15:0/18:3(9Z,12Z,15Z)/18:3(9Z,12Z,15Z)/20:1(11Z)); catalyst: Probable cardiolipin synthase (CMP-forming) (CLS)

Linked pathways
Glycolysis via Dihydroxyacetone phosphate

Proteins
Phosphatidate cytidylyltransferase (CdsA-RA, B6IDT4); BcDNA.GH07066 (mino, Q9Y137); 1-acyl-sn-glycerol-3-phosphate acyltransferase (Agpat1, Q9VYJ4); Glycerol-3-phosphate dehydrogenase [NAD(+)], cytoplasmic (Gpdh, Q9VML0); CDP-diacylglycerol--glycerol-3-phosphate 3-phosphatidyltransferase (PL D, Q9VE36); Phosphatidylglycerophosphatase and protein-tyrosine phosphatase 1 (PTPMT1, Q9VCI6); Probable cardiolipin synthase (CMP-forming) (CLS, Q9VBN4)

Metabolites
CDP-DG(15:0/18:3(9Z,12Z,15Z)); CDP-DG(18:3(9Z,12Z,15Z)/20:1(11Z)); CL(15:0/18:3(9Z,12Z,15Z)/18:3(9Z,12Z,15Z)/20:1(11Z)); Coenzyme A; Cytidine monophosphate; Cytidine triphosphate; Dihydroxyacetone phosphate; Glycerol 3-phosphate; Hydrogen Ion; LPA(15:0/0:0); NAD; NADH; PA(15:0/18:3(9Z,12Z,15Z)); PG(15:0/18:3(9Z,12Z,15Z)); PGP(15:0/18:3(9Z,12Z,15Z)); Pentadecanoyl-CoA; Phosphate; Pyrophosphate; Water; alpha-Linolenoyl-CoA

References
PMID 21676256, PMID 22409430, PMID 21985965, PMID 10731132, PMID 12537568, PMID 12537572